Flagellar assembly - Escherichia coli K-12 C3026
KEGG pathway ecoc02040
Organism: Escherichia coli K-12 C3026 (Prokaryotes > Bacteria > Enterobacteria > Escherichia)
Derived from the reference map by orthology, which does not show that the pathway is active here.
Class: Cellular Processes > Cell motility

## Genes
- flgA (C3026_06505): flagellar basal body P-ring formation protein FlgA [K02386]
- flgB (C3026_06510): flagellar basal-body rod protein FlgB [K02387]
- flgC (C3026_06515): flagellar basal-body rod protein FlgC [K02388]
- flgD (C3026_06520): flagellar basal-body rod modification protein FlgD [K02389]
- flgE (C3026_06525): flagellar hook protein FlgE [K02390]
- flgF (C3026_06530): flagellar basal-body rod protein FlgF [K02391]
- flgG (C3026_06535): flagellar basal-body rod protein FlgG [K02392]
- flgH (C3026_06540): flagellar L-ring protein FlgH [K02393]
- flgI (C3026_06545): flagellar P-ring protein FlgI [K02394]
- flgJ (C3026_06550): peptidoglycan hydrolase FlgJ [K02395]
- flgK (C3026_06555): flagellar hook-associated protein 1 [K02396]
- flgL (C3026_06560): flagellar hook-associated protein 3 FlgL [K02397]
- C3026_06500: negative regulator of flagellin synthesis FlgM [K02398]
- C3026_06495: flagellar biosynthesis protein FlgN [K02399]
- C3026_01085: flagellar biosynthesis protein FlhA [K02400]
- C3026_10690: flagellar biosynthesis protein FlhA [K02400]
- C3026_23825: flagellar biosynthesis protein FlhA [K02400]
- flhB (C3026_10695): flagellar biosynthesis protein FlhB [K02401]
- C3026_10750: flagellar transcriptional activator FlhC [K02402]
- C3026_10755: flagellar transcriptional activator FlhD [K02403]
- fliA (C3026_10905): RNA polymerase sigma factor FliA [K02405]
- C3026_10910: flagellin [K02406]
- fliD (C3026_10915): flagellar hook-associated protein 2 [K02407]
- fliE (C3026_10975): flagellar hook-basal body complex protein FliE [K02408]
- fliF (C3026_10980): flagellar M-ring protein FliF [K02409]
- fliG (C3026_10985): flagellar motor switch protein FliG [K02410]
- fliH (C3026_10990): flagellar assembly protein FliH [K02411]
- fliI (C3026_10995): flagellar protein export ATPase FliI [K02412; EC 7.4.2.8]
- fliJ (C3026_11000): flagellar protein FliJ [K02413]
- C3026_11005: flagellar hook-length control protein FliK [K02414]
- fliL (C3026_11010): flagellar protein FliL [K02415]
- fliM (C3026_11015): flagellar motor switch protein FliM [K02416]
- fliN (C3026_11020): flagellar motor switch protein FliN [K02417]
- C3026_11025: flagellar protein FliO/FliZ [K02418]
- fliP (C3026_11030): flagellar biosynthesis protein FliP [K02419]
- fliQ (C3026_11035): flagellar biosynthesis protein FliQ [K02420]
- fliR (C3026_11040): flagellar biosynthesis protein FliR [K02421]
- fliS (C3026_10920): flagellar secretion chaperone FliS [K02422]
- C3026_10925: flagellar protein FliT [K02423]
- C3026_10895: L-cystine transport system substrate-binding protein [K02424]
- C3026_10900: regulator of sigma S factor FliZ [K02425]
- C3026_10745: chemotaxis protein MotA [K02556]
- C3026_01090: chemotaxis protein MotB [K02557]
- motB (C3026_10740): chemotaxis protein MotB [K02557]
- C3026_23830: chemotaxis protein MotB [K02557]
- C3026_17425: RNA polymerase sigma-54 factor [K03092]
- C3026_10685: flagellar protein FlhE [K03516]
